Aliivibrio_sp_S50_bc45_testmultiplegenomes (TheMEMOLab/SalmonMicrobialGenomeAtlas_SMGA): Glycolysis/gluconeogenesis
Organism: an organism or community that the file does not name
31 reactions and 33 genes.

- Ethanol + NAD+ <=> Acetaldehyde + H+ + NADH in the cytosol. alcohol dehydrogenase (ethanol) (EC 1.1.1.1, 1.1.1.71), encoded by Aliivibrio_sp._S50_bc45__testmultiplegenomes.RAST.CDS.1655 or Aliivibrio_sp._S50_bc45__testmultiplegenomes.RAST.CDS.3663 or Aliivibrio_sp._S50_bc45__testmultiplegenomes.RAST.CDS.3660 or Aliivibrio_sp._S50_bc45__testmultiplegenomes.RAST.CDS.1469 or Aliivibrio_sp._S50_bc45__testmultiplegenomes.RAST.CDS.1742.
- Acetaldehyde + H2O + NAD+ => Acetate + 2 H+ + NADH in the cytosol. Aldehyde Dehydrogenase (Acetaldehyde, NAD) (EC 1.2.1.3, 1.2.1.5), encoded by Aliivibrio_sp._S50_bc45__testmultiplegenomes.RAST.CDS.2385 or Aliivibrio_sp._S50_bc45__testmultiplegenomes.RAST.CDS.1652.
- Acetate + ATP + CoA => Acetyl-CoA + AMP + Diphosphate in the cytosol. Acetyl Coenzyme A Synthetase (EC 6.2.1.1), encoded by Aliivibrio_sp._S50_bc45__testmultiplegenomes.RAST.CDS.336.
- S-Acetyldihydrolipoamide + CoA <=> Acetyl-CoA + dihydrolipoamide in the cytosol. pyruvate dehydrogenase (dihydrolipoamide) reversible (EC 2.3.1.12, 2.3.1.168), encoded by Aliivibrio_sp._S50_bc45__testmultiplegenomes.RAST.CDS.935.
- dihydrolipoamide + NAD+ => H+ + lipoamide + NADH in the cytosol. pyruvate dehydrogenase (dihydrolipoamide dehydrogenase), encoded by Aliivibrio_sp._S50_bc45__testmultiplegenomes.RAST.CDS.258 or Aliivibrio_sp._S50_bc45__testmultiplegenomes.RAST.CDS.936.
- Acetaldehyde + H2O + NADP+ => Acetate + 2 H+ + NADPH in the cytosol. Aldehyde Dehydrogenase (Acetaldehyde, NADP) (EC 1.2.1.-, 1.2.1.4, 1.2.1.5), encoded by Aliivibrio_sp._S50_bc45__testmultiplegenomes.RAST.CDS.1327 or Aliivibrio_sp._S50_bc45__testmultiplegenomes.RAST.CDS.1219.
- D-Glyceraldehyde + H2O + NAD+ => D-glycerate + 2 H+ + NADH in the cytosol. aldehyde dehydrogenase D glyceraldehyde NAD, encoded by Aliivibrio_sp._S50_bc45__testmultiplegenomes.RAST.CDS.2385 or Aliivibrio_sp._S50_bc45__testmultiplegenomes.RAST.CDS.1652.
- D-Glycerate 2-phosphate <=> H2O + Phosphoenolpyruvate in the cytosol. Enolase (EC 4.2.1.11), encoded by Aliivibrio_sp._S50_bc45__testmultiplegenomes.RAST.CDS.12.
- ADP + H+ + Phosphoenolpyruvate => ATP + Pyruvate in the cytosol. Pyruvate Kinase (EC 2.7.1.40), encoded by Aliivibrio_sp._S50_bc45__testmultiplegenomes.RAST.CDS.3030 or Aliivibrio_sp._S50_bc45__testmultiplegenomes.RAST.CDS.214.
- ATP + H2O + Pyruvate => AMP + 2 H+ + Phosphoenolpyruvate + phosphate in the cytosol. phosphoenolpyruvate synthase (EC 2.7.9.2), encoded by Aliivibrio_sp._S50_bc45__testmultiplegenomes.RAST.CDS.1795.
- GDP + H+ + Phosphoenolpyruvate => GTP + Pyruvate in the cytosol. GTP:Pyruvate O2-Phosphotransferase, encoded by Aliivibrio_sp._S50_bc45__testmultiplegenomes.RAST.CDS.3030 or Aliivibrio_sp._S50_bc45__testmultiplegenomes.RAST.CDS.214.
- CDP + H+ + Phosphoenolpyruvate => CTP + Pyruvate in the cytosol. CTP:Pyruvate O2-Phosphotransferase, encoded by Aliivibrio_sp._S50_bc45__testmultiplegenomes.RAST.CDS.214 or Aliivibrio_sp._S50_bc45__testmultiplegenomes.RAST.CDS.3030.
- H+ + Phosphoenolpyruvate + UDP => Pyruvate + UTP in the cytosol. UTP:Pyruvate O2-Phosphotransferase, encoded by Aliivibrio_sp._S50_bc45__testmultiplegenomes.RAST.CDS.3030 or Aliivibrio_sp._S50_bc45__testmultiplegenomes.RAST.CDS.214.
- dADP + H+ + Phosphoenolpyruvate => dATP + Pyruvate in the cytosol. DATP:Pyruvate O2-Phosphotransferase (EC 2.7.1.40), encoded by Aliivibrio_sp._S50_bc45__testmultiplegenomes.RAST.CDS.3030 or Aliivibrio_sp._S50_bc45__testmultiplegenomes.RAST.CDS.214.
- dGDP + H+ + Phosphoenolpyruvate => dGTP + Pyruvate in the cytosol. DATP:Pyruvate O2-Phosphotransferase, encoded by Aliivibrio_sp._S50_bc45__testmultiplegenomes.RAST.CDS.214 or Aliivibrio_sp._S50_bc45__testmultiplegenomes.RAST.CDS.3030.
- ATP + D-Fructose 1-phosphate => ADP + D-Fructose 1,6-bisphosphate + H+ in the cytosol. fructose-1-phosphate kinase (EC 2.7.1.56), encoded by Aliivibrio_sp._S50_bc45__testmultiplegenomes.RAST.CDS.3451.
- D-Fructose 1,6-bisphosphate <=> Dihydroxyacetone phosphate + Glyceraldehyde 3-phosphate in the cytosol. Fructose-Bisphosphate Aldolase (EC 4.1.2.13), encoded by Aliivibrio_sp._S50_bc45__testmultiplegenomes.RAST.CDS.79.
- Dihydroxyacetone phosphate <=> Glyceraldehyde 3-phosphate in the cytosol. Triose-Phosphate Isomerase (EC 5.3.1.1), encoded by Aliivibrio_sp._S50_bc45__testmultiplegenomes.RAST.CDS.728.
- Glyceraldehyde 3-phosphate + NAD+ + phosphate <=> 3-Phospho-D-glyceroyl phosphate + H+ + NADH in the cytosol. Glyceraldehyde-3-Phosphate Dehydrogenase (EC 1.2.1.12, 1.2.1.59), encoded by Aliivibrio_sp._S50_bc45__testmultiplegenomes.RAST.CDS.1462 or Aliivibrio_sp._S50_bc45__testmultiplegenomes.RAST.CDS.322.
- 3-Phospho-D-glyceroyl phosphate + H2O => 3-Phospho-D-glycerate + H+ + phosphate in the cytosol. Acylphosphatase (EC 3.6.1.7), encoded by Aliivibrio_sp._S50_bc45__testmultiplegenomes.RAST.CDS.2131.
- 3-Phospho-D-glycerate + ATP <=> 3-Phospho-D-glyceroyl phosphate + ADP in the cytosol. Phosphoglycerate Kinase (EC 2.7.2.3), encoded by Aliivibrio_sp._S50_bc45__testmultiplegenomes.RAST.CDS.80.
- D-Glycerate 2-phosphate <=> 3-Phospho-D-glycerate in the cytosol. Phosphoglycerate Mutase (EC 5.4.2.1, 5.4.2.11, 5.4.2.12), encoded by Aliivibrio_sp._S50_bc45__testmultiplegenomes.RAST.CDS.723.
- D-Fructose 1,6-bisphosphate + H2O => D-Fructose 6-phosphate + phosphate in the cytosol. Fructose-Bisphosphatase (EC 3.1.3.11), encoded by Aliivibrio_sp._S50_bc45__testmultiplegenomes.RAST.CDS.783 or Aliivibrio_sp._S50_bc45__testmultiplegenomes.RAST.CDS.731.
- beta-D-glucose 6-phosphate <=> D-Fructose 6-phosphate in the cytosol. beta-D-Glucose 6-phosphate ketol-isomerase (EC 5.3.1.9), encoded by Aliivibrio_sp._S50_bc45__testmultiplegenomes.RAST.CDS.822.
- ATP + D-Fructose 6-phosphate => ADP + D-Fructose 1,6-bisphosphate + H+ in the cytosol. Phosphofructokinase (EC 2.7.1.11), encoded by Aliivibrio_sp._S50_bc45__testmultiplegenomes.RAST.CDS.299.
- D-Glucose 6-phosphate <=> D-Fructose 6-phosphate in the cytosol. Glucose-6-Phosphate Isomerase (EC 5.3.1.9), encoded by Aliivibrio_sp._S50_bc45__testmultiplegenomes.RAST.CDS.822.
- beta D-glucose <=> D-glucose in the cytosol. aldose 1-epimerase (glucose), reversible, encoded by Aliivibrio_sp._S50_bc45__testmultiplegenomes.RAST.CDS.4101.
- ATP + D-Glucose 1-phosphate + H+ => ADP alpha-D-glucoside(2-) + Diphosphate in the cytosol. glucose-1-phosphate adenylyltransferase (EC 2.7.7.27), encoded by Aliivibrio_sp._S50_bc45__testmultiplegenomes.RAST.CDS.3296.
- ATP + D-Tagatose 6-phosphate => ADP + H+ + D-Tagatose 1,6-biphosphate in the cytosol. Phosphofructokinase (EC 2.7.1.11, 2.7.1.144, 2.7.1.56), encoded by Aliivibrio_sp._S50_bc45__testmultiplegenomes.RAST.CDS.299.
- D-Glucose 1-phosphate <=> D-Glucose 6-phosphate in the cytosol. Phosphoglucomutase (EC 5.4.2.2, 5.4.2.5, 5.4.2.8), encoded by Aliivibrio_sp._S50_bc45__testmultiplegenomes.RAST.CDS.1358.
- beta D-Glucose 1-phosphate <=> beta-D-glucose 6-phosphate in the cytosol. phosphoglucomutase, encoded by Aliivibrio_sp._S50_bc45__testmultiplegenomes.RAST.CDS.3248.

Genes: Aliivibrio_sp._S50_bc45__testmultiplegenomes.RAST.CDS.336, Aliivibrio_sp._S50_bc45__testmultiplegenomes.RAST.CDS.2131, Aliivibrio_sp._S50_bc45__testmultiplegenomes.RAST.CDS.1655, Aliivibrio_sp._S50_bc45__testmultiplegenomes.RAST.CDS.3663, Aliivibrio_sp._S50_bc45__testmultiplegenomes.RAST.CDS.3660, Aliivibrio_sp._S50_bc45__testmultiplegenomes.RAST.CDS.1469, Aliivibrio_sp._S50_bc45__testmultiplegenomes.RAST.CDS.1742, Aliivibrio_sp._S50_bc45__testmultiplegenomes.RAST.CDS.2385, Aliivibrio_sp._S50_bc45__testmultiplegenomes.RAST.CDS.1652, Aliivibrio_sp._S50_bc45__testmultiplegenomes.RAST.CDS.1327, Aliivibrio_sp._S50_bc45__testmultiplegenomes.RAST.CDS.1219, Aliivibrio_sp._S50_bc45__testmultiplegenomes.RAST.CDS.12, Aliivibrio_sp._S50_bc45__testmultiplegenomes.RAST.CDS.79, Aliivibrio_sp._S50_bc45__testmultiplegenomes.RAST.CDS.783, Aliivibrio_sp._S50_bc45__testmultiplegenomes.RAST.CDS.731, Aliivibrio_sp._S50_bc45__testmultiplegenomes.RAST.CDS.3451, Aliivibrio_sp._S50_bc45__testmultiplegenomes.RAST.CDS.822, Aliivibrio_sp._S50_bc45__testmultiplegenomes.RAST.CDS.4101, Aliivibrio_sp._S50_bc45__testmultiplegenomes.RAST.CDS.1462, Aliivibrio_sp._S50_bc45__testmultiplegenomes.RAST.CDS.322, Aliivibrio_sp._S50_bc45__testmultiplegenomes.RAST.CDS.3296, Aliivibrio_sp._S50_bc45__testmultiplegenomes.RAST.CDS.935, Aliivibrio_sp._S50_bc45__testmultiplegenomes.RAST.CDS.258, Aliivibrio_sp._S50_bc45__testmultiplegenomes.RAST.CDS.936, Aliivibrio_sp._S50_bc45__testmultiplegenomes.RAST.CDS.299, Aliivibrio_sp._S50_bc45__testmultiplegenomes.RAST.CDS.80, Aliivibrio_sp._S50_bc45__testmultiplegenomes.RAST.CDS.723, Aliivibrio_sp._S50_bc45__testmultiplegenomes.RAST.CDS.1358, Aliivibrio_sp._S50_bc45__testmultiplegenomes.RAST.CDS.3248, Aliivibrio_sp._S50_bc45__testmultiplegenomes.RAST.CDS.1795, Aliivibrio_sp._S50_bc45__testmultiplegenomes.RAST.CDS.3030, Aliivibrio_sp._S50_bc45__testmultiplegenomes.RAST.CDS.214, Aliivibrio_sp._S50_bc45__testmultiplegenomes.RAST.CDS.728